Biosynthesis of amino acids in an organism or community that the file does not name
Subsystem of workspaceSIIIKEstillAddingMetsAndMBs12thSep (franciscozorrilla/Chalmers-iGEM2018), a genome-scale metabolic model of an organism or community that the file does not name. It holds 122 reactions and 131 genes.

- (2R,3S)-3-isopropylmalate <=> 2-isopropylmaleic acid + H2O in the system. 3-isopropylmalate dehydratase (EC 4.2.1.33), encoded by KQC43886.1. Included by getModelFromHomology
- 2-isopropylmaleic acid + H2O <=> 2-isopropylmalate in the system. 2-isopropylmalate hydratase (EC 4.2.1.33), encoded by KQC43886.1. Included by getModelFromHomology
- (2R,3S)-3-isopropylmalate + NAD => (2S)-2-isopropyl-3-oxosuccinate + H+ + NADH in the system. 3-isopropylmalate dehydrogenase (EC 1.1.1.85), encoded by KQC45281.1 or KQC45797.1. Included by getModelFromHomology
- (2S)-2-isopropyl-3-oxosuccinate + H+ => 4-methyl-2-oxopentanoate + carbon dioxide in the system. 2-oxo-4-methyl-3-carboxypentanoate decarboxylation (EC 2.6.1.42), encoded by KQC42840.1 or KQC43370.1. Included by getModelFromHomology
- 2-oxoglutarate + L-leucine <=> 4-methyl-2-oxopentanoate + L-glutamate in the system. leucine transaminase (EC 2.6.1.42), encoded by KQC42840.1 or KQC43370.1. Included by getModelFromHomology
- 2-oxoadipic acid + L-glutamate <=> 2-oxoglutarate + L-2-aminoadipate in the system. 2-aminoadipate transaminase (EC 2.6.1.39, 2.6.1.57, 2.6.1.7), encoded by KQC43024.1 or KQC44052.1 or KQC44463.1. Included by getModelFromHomology
- 2-oxoglutarate + L-aspartate <=> L-glutamate + oxaloacetate in the system. aspartate transaminase (EC 2.6.1.1), encoded by KQC42154.1 or KQC42727.1. Included by getModelFromHomology
- 2-acetamido-5-oxopentanoate + L-glutamate => 2-oxoglutarate + N(2)-acetyl-L-ornithine in the system. acteylornithine transaminase (EC 2.6.1.11), encoded by KQC41265.1. Included by getModelFromHomology
- 2-oxoglutarate + H+ + L-glutamine + NADH => 2 L-glutamate + NAD in the system. glutamate synthase (NADH2) (EC 1.4.1.14), encoded by KQC45118.1. Included by getModelFromHomology
- L-glutamate + oxaloacetate => 2-oxoglutarate + L-aspartate in the system. aspartate transaminase (EC 2.6.1.1), encoded by KQC42154.1 or KQC42727.1. Included by getModelFromHomology
- 2-oxoglutarate + acetyl-CoA + H2O => coenzyme A + H+ + homocitrate in the system. homocitrate synthase (EC 2.3.3.14), encoded by KQC45082.1 or KQC45128.1. Included by getModelFromHomology
- homocitrate <=> but-1-ene-1,2,4-tricarboxylic acid + H2O in the system. 2-methylcitrate dehydratase (EC 4.2.1.36), encoded by KQC44750.1. Included by getModelFromHomology
- but-1-ene-1,2,4-tricarboxylic acid + H2O <=> homoisocitrate in the system. homoacontinate hydratase (EC 4.2.1.36), encoded by KQC42388.1 or KQC43149.1 or KQC44750.1. Included by getModelFromHomology
- homoisocitrate + NAD => 2-oxoadipic acid + carbon dioxide + H+ + NADH in the system. homoisocitrate dehydrogenase (EC 1.1.1.87), encoded by KQC41021.1 or KQC43295.1. Included by getModelFromHomology
- isocitrate + NADP(+) <=> 2-oxoglutarate + carbon dioxide + NADPH in the system. isocitrate dehydrogenase (NADP) (EC 1.1.1.42), encoded by KQC41362.1 or KQC42281.1 or KQC45020.1. Included by getModelFromHomology
- 2-oxoglutarate + L-isoleucine <=> (S)-3-methyl-2-oxopentanoate + L-glutamate in the system. isoleucine transaminase (EC 2.6.1.42), encoded by KQC42840.1 or KQC43370.1. Included by getModelFromHomology
- ATP + L-glutamate => ADP + L-gamma-glutamyl phosphate in the system. glutamate 5-kinase (EC 2.7.2.11), encoded by KQC43540.1 or KQC44694.1. Included by getModelFromHomology
- H+ + L-gamma-glutamyl phosphate + NADPH => L-glutamic 5-semialdehyde + NADP(+) + phosphate in the system. glutamate-5-semialdehyde dehydrogenase (EC 1.2.1.41), encoded by KQC40854.1. Included by getModelFromHomology
- isocitrate + NADP(+) => 2-oxoglutarate + carbon dioxide + NADPH in the system. isocitrate dehydrogenase (NADP+), peroxisomal (EC 1.1.1.42), encoded by KQC41362.1 or KQC42281.1 or KQC45020.1. Included by getModelFromHomology
- 2-oxoglutarate + L-alanine <=> L-glutamate + pyruvate in the system. L-alanine transaminase (EC 2.6.1.2), encoded by KQC42211.1 or KQC44857.1. Included by getModelFromHomology
- ammonium + ATP + L-glutamate => ADP + H+ + L-glutamine + phosphate in the system. glutamine synthetase (EC 6.3.1.2), encoded by KQC40652.1. Included by getModelFromHomology
- chorismate + L-glutamine => anthranilate + H+ + L-glutamate + pyruvate in the system. anthranilate synthase (EC 4.1.3.27), encoded by KQC44405.1 and KQC42815.1. Included by getModelFromHomology
- anthranilate + PRPP => diphosphate + N-(5-phospho-beta-D-ribosyl)anthranilate in the system. anthranilate phosphoribosyltransferase (EC 2.4.2.18), encoded by KQC44644.1. Included by getModelFromHomology
- N-(5-phospho-beta-D-ribosyl)anthranilate => 1-(2-carboxyphenylamino)-1-deoxy-D-ribulose 5-phosphate in the system. phosphoribosylanthranilate isomerase (EC 5.3.1.24), encoded by KQC44959.1. Included by getModelFromHomology
- 1-(2-carboxyphenylamino)-1-deoxy-D-ribulose 5-phosphate + H+ => 1-C-(indol-3-yl)glycerol 3-phosphate + carbon dioxide + H2O in the system. indole-3-glycerol-phosphate synthase (EC 4.1.1.48, 4.1.3.27), encoded by KQC42815.1. Included by getModelFromHomology
- 1-C-(indol-3-yl)glycerol 3-phosphate + L-serine => glyceraldehyde 3-phosphate + H2O + L-tryptophan in the system. tryptophan synthase (indoleglycerol phosphate) (EC 4.2.1.20), encoded by KQC43903.1. Included by getModelFromHomology
- D-fructose 1,6-bisphosphate <=> dihydroxyacetone phosphate + glyceraldehyde 3-phosphate in the system. fructose-bisphosphate aldolase (EC 4.1.2.13), encoded by KQC42685.1. Included by getModelFromHomology
- D-fructose 1-phosphate <=> D-glyceraldehyde + dihydroxyacetone phosphate in the system. D-fructose 1-phosphate D-glyceraldehyde-3-phosphate-lyase (EC 4.1.2.13), encoded by KQC42685.1. Included by getModelFromHomology
- sedoheptulose 1,7-bisphosphate <=> D-erythrose 4-phosphate + dihydroxyacetone phosphate in the system. sedoheptulose 1,7-bisphosphate D-glyceraldehyde-3-phosphate-lyase (EC 4.1.2.13), encoded by KQC42685.1. Included by getModelFromHomology
- D-erythrose 4-phosphate + H2O + phosphoenolpyruvate => 7-phospho-2-dehydro-3-deoxy-D-arabino-heptonic acid + phosphate in the system. 2-deoxy-D-arabino-heptulosonate 7-phosphate synthetase (EC 2.5.1.54), encoded by KQC44935.1 or KQC45645.1. Included by getModelFromHomology
- 7-phospho-2-dehydro-3-deoxy-D-arabino-heptonic acid => 3-dehydroquinate + phosphate in the system. 3-dehydroquinate synthase (EC 1.1.1.25, 2.5.1.19, 2.7.1.71, 4.2.1.10, 4.2.3.4), encoded by KQC44845.1. Included by getModelFromHomology
- 3-dehydroquinate => 3-dehydroshikimate + H2O in the system. 3-dehydroquinate dehydratase (EC 1.1.1.25, 2.5.1.19, 2.7.1.71, 4.2.1.10, 4.2.3.4), encoded by KQC44845.1. Included by getModelFromHomology
- 3-dehydroshikimate + H+ + NADPH => NADP(+) + shikimate in the system. shikimate dehydrogenase (EC 1.1.1.25, 2.5.1.19, 2.7.1.71, 4.2.1.10, 4.2.3.4), encoded by KQC44845.1. Included by getModelFromHomology
- ATP + shikimate => 3-phosphoshikimic acid + ADP + H+ in the system. shikimate kinase (EC 1.1.1.25, 2.5.1.19, 2.7.1.71, 4.2.1.10, 4.2.3.4), encoded by KQC44845.1. Included by getModelFromHomology
- 3-phosphoshikimic acid + phosphoenolpyruvate => 5-O-(1-carboxyvinyl)-3-phosphoshikimic acid + phosphate in the system. 3-phosphoshikimate 1-carboxyvinyltransferase (EC 1.1.1.25, 2.5.1.19, 2.7.1.71, 4.2.1.10, 4.2.3.4), encoded by KQC44845.1. Included by getModelFromHomology
- 5-O-(1-carboxyvinyl)-3-phosphoshikimic acid => chorismate + phosphate in the system. chorismate synthase (EC 4.2.3.5), encoded by KQC44007.1. Included by getModelFromHomology
- chorismate => prephenate in the system. chorismate mutase (EC 5.4.99.5), encoded by KQC40670.1. Included by getModelFromHomology
- H+ + prephenate => carbon dioxide + H2O + keto-phenylpyruvate in the system. prephenate dehydratase (EC 4.2.1.51), encoded by KQC41628.1. Included by getModelFromHomology
- 2-oxoglutarate + L-phenylalanine <=> keto-phenylpyruvate + L-glutamate in the system. phenylalanine transaminase (EC 2.6.1.39, 2.6.1.57), encoded by KQC44052.1. Included by getModelFromHomology
- 3-(imidazol-4-yl)-2-oxopropyl dihydrogen phosphate + L-glutamate => 2-oxoglutarate + L-histidinol phosphate in the system. histidinol-phosphate transaminase (EC 2.6.1.9), encoded by KQC43312.1. Included by getModelFromHomology
- 2-oxoglutarate + erythro-4-hydroxy-L-glutamic acid => 4-hydroxy-2-oxoglutarate + L-glutamate in the system. L-erythro-4-hydroxyglutamate:2-oxoglutarate aminotransferase (EC 2.6.1.1), encoded by KQC42154.1 or KQC42727.1. Included by getModelFromHomology
- acetyl-CoA + L-glutamate => coenzyme A + H+ + N-acetyl-L-glutamate in the system. N-acteylglutamate synthase (EC 2.3.1.1, 2.3.1.35), encoded by KQC41820.1 or KQC43034.1. Included by getModelFromHomology
- ATP + N-acetyl-L-glutamate => ADP + N-acetyl-L-gamma-glutamyl phosphate in the system. acetylglutamate kinase (EC 1.2.1.38, 2.7.2.8), encoded by KQC44383.1. Included by getModelFromHomology
- H+ + N-acetyl-L-gamma-glutamyl phosphate + NADPH => 2-acetamido-5-oxopentanoate + NADP(+) + phosphate in the system. N-acetyl-g-glutamyl-phosphate reductase (EC 1.2.1.38, 2.7.2.8), encoded by KQC44383.1. Included by getModelFromHomology
- L-glutamate + N(2)-acetyl-L-ornithine => N-acetyl-L-glutamate + ornithine in the system. ornithine transacetylase (EC 2.3.1.1, 2.3.1.35), encoded by KQC41820.1. Included by getModelFromHomology
- carbamoyl phosphate + ornithine => H+ + L-citrulline + phosphate in the system. ornithine carbamoyltransferase (EC 2.1.3.3), encoded by KQC43049.1. Included by getModelFromHomology
- ATP + L-aspartate + L-citrulline <=> (N(omega)-L-arginino)succinic acid + AMP + diphosphate + H+ in the system. argininosuccinate synthase (EC 6.3.4.5), encoded by KQC41190.1. Included by getModelFromHomology
- (N(omega)-L-arginino)succinic acid <=> fumarate + L-arginine in the system. argininosuccinate lyase (EC 4.3.2.1), encoded by KQC43555.1. Included by getModelFromHomology
- H2O + L-arginine => ornithine + urea in the system. arginase (EC 3.5.3.1), encoded by KQC40521.1 or KQC45837.1. Included by getModelFromHomology
- 3-phospho-hydroxypyruvate + L-glutamate => 2-oxoglutarate + 3-phospho-serine in the system. phosphoserine transaminase (EC 2.6.1.52), encoded by KQC40978.1. Included by getModelFromHomology
- 2-oxoglutarate + L-tryptophan => indole-3-pyruvate + L-glutamate in the system. tryptophan transaminase (EC 2.6.1.39, 2.6.1.57), encoded by KQC44052.1. Included by getModelFromHomology
- H+ + L-allysine + L-glutamate + NADPH => H2O + L-saccharopine + NADP(+) in the system. saccharopine dehydrogenase (NADP, L-glutamate forming) (EC 1.5.1.10), encoded by KQC41304.1. Included by getModelFromHomology
- H2O + L-saccharopine + NAD => 2-oxoglutarate + H+ + L-lysine + NADH in the system. saccharopine dehydrogenase (NAD, L-lysine forming) (EC 1.5.1.7), encoded by KQC43177.1. Included by getModelFromHomology
- 3-(4-hydroxyphenyl)pyruvate + L-glutamate <=> 2-oxoglutarate + L-tyrosine in the system. tyrosine transaminase (EC 2.6.1.39, 2.6.1.57), encoded by KQC44052.1. Included by getModelFromHomology
- 2-oxoglutarate + L-valine <=> 3-methyl-2-oxobutanoate + L-glutamate in the system. valine transaminase (EC 2.6.1.42), encoded by KQC42840.1 or KQC43370.1. Included by getModelFromHomology
- 3-methyl-2-oxobutanoate + acetyl-CoA + H2O => 2-isopropylmalate + coenzyme A + H+ in the system. 2-isopropylmalate synthase (EC 2.3.3.13), encoded by KQC41047.1 or KQC41447.1. Included by getModelFromHomology
- 3-(4-hydroxyphenyl)pyruvate + L-glutamate => 2-oxoglutarate + L-tyrosine in the system. tyrosine transaminase (EC 2.6.1.1), encoded by KQC42154.1 or KQC42727.1. Included by getModelFromHomology
- 3-phospho-serine + H2O => L-serine + phosphate in the system. phosphoserine phosphatase (L-serine) (EC 3.1.3.3), encoded by KQC43693.1. Included by getModelFromHomology
- L-homocysteine + L-serine => H2O + L-cystathionine in the system. cystathionine beta-synthase (EC 4.2.1.22), encoded by KQC43740.1 or KQC43868.1. Included by getModelFromHomology
- H2O + L-cystathionine => ammonium + L-homocysteine + pyruvate in the system. cystathionine b-lyase (EC 4.4.1.8), encoded by KQC44037.1 or KQC44105.1. Included by getModelFromHomology
- 5-methyltetrahydropteroyltri-L-glutamic acid + L-homocysteine => L-methionine + tetrahydropteroyltri-L-glutamic acid in the system. 5-methyltetrahydropteroyltriglutamate-homocysteine S-methyltransferase (EC 2.1.1.14), encoded by KQC44406.1. Included by getModelFromHomology
- ATP + H2O + L-methionine => diphosphate + phosphate + S-adenosyl-L-methionine in the system. methionine adenosyltransferase (EC 2.5.1.6), encoded by KQC42287.1 or KQC44508.1. Included by getModelFromHomology
- 5-methyltetrahydrofolate + L-homocysteine => H+ + L-methionine + THF in the system. methionine synthase (EC 2.1.1.14), encoded by KQC44406.1. Included by getModelFromHomology
- L-serine + THF <=> 5,10-methylenetetrahydrofolate + H2O + L-glycine in the system. glycine hydroxymethyltransferase (EC 2.1.2.1), encoded by KQC42182.1 or KQC45660.1. Included by getModelFromHomology
- 2-oxobutanoate + H+ + pyruvate => (S)-2-acetyl-2-hydroxybutanoate + carbon dioxide in the system. 2-aceto-2-hydroxybutanoate synthase (EC 2.2.1.6), encoded by KQC41862.1 or (KQC45275.1 and KQC41862.1). Included by getModelFromHomology
- (S)-2-acetyl-2-hydroxybutanoate + H+ + NADPH => (2R,3R)-2,3-dihydroxy-3-methylpentanoate + NADP(+) in the system. ketol-acid reductoisomerase (2-aceto-2-hydroxybutanoate) (EC 1.1.1.86), encoded by KQC42433.1. Included by getModelFromHomology
- (2R,3R)-2,3-dihydroxy-3-methylpentanoate => (S)-3-methyl-2-oxopentanoate + H2O in the system. dihydroxy-acid dehydratase (2,3-dihydroxy-3-methylpentanoate) (EC 4.2.1.9), encoded by KQC42958.1. Included by getModelFromHomology
- H+ + 2 pyruvate => 2-acetyllactic acid + carbon dioxide in the system. acetolactate synthase (EC 2.2.1.6), encoded by KQC41862.1 or (KQC45275.1 and KQC41862.1). Included by getModelFromHomology
- 2-acetyllactic acid + H+ + NADPH => (R)-2,3-dihydroxy-3-methylbutanoate + NADP(+) in the system. acetohydroxy acid isomeroreductase (EC 1.1.1.86), encoded by KQC42433.1. Included by getModelFromHomology
- (R)-2,3-dihydroxy-3-methylbutanoate => 3-methyl-2-oxobutanoate + H2O in the system. dihydroxy-acid dehydratase (2,3-dihydroxy-3-methylbutanoate) (EC 4.2.1.9), encoded by KQC42958.1. Included by getModelFromHomology
- ATP + bicarbonate + pyruvate => ADP + H+ + oxaloacetate + phosphate in the system. pyruvate carboxylase (EC 6.4.1.1), encoded by KQC43932.1 or KQC45608.1 or KQC45617.1. Included by getModelFromHomology
- H2O + oxaloacetate + propionyl-CoA => 2-methylcitrate + coenzyme A + H+ in the system. 2-methylcitrate synthase (EC 2.3.3.1), encoded by KQC40623.1 or KQC41353.1 or KQC45267.1. Included by getModelFromHomology
- acetyl-CoA + H2O + oxaloacetate => citrate + coenzyme A + H+ in the system. citrate synthase (EC 2.3.3.1, 2.3.3.16), encoded by KQC40623.1 or KQC41353.1 or KQC45267.1. Included by getModelFromHomology
- citrate <=> cis-aconitate + H2O in the system. citrate to cis-aconitate(3-) (EC 4.2.1.3), encoded by KQC42388.1 or KQC43149.1. Included by getModelFromHomology
- cis-aconitate + H2O <=> isocitrate in the system. cis-aconitate(3-) to isocitrate (EC 4.2.1.3), encoded by KQC42388.1 or KQC43149.1. Included by getModelFromHomology
- isocitrate + NAD => 2-oxoglutarate + carbon dioxide + NADH in the system. isocitrate dehydrogenase (NAD+) (EC 1.1.1.41), encoded by KQC41021.1 or (KQC41387.1 and KQC41021.1) or KQC41387.1 or KQC43295.1. Included by getModelFromHomology
- H2O + L-cystathionine => 2-oxobutanoate + ammonium + L-cysteine in the system. cystathionine g-lyase (EC 4.4.1.1), encoded by KQC45748.1. Included by getModelFromHomology
- L-cysteine + O-acetyl-L-homoserine => acetate + H+ + L-cystathionine in the system. cystathionine gamma-synthase (EC 2.5.1.48), encoded by KQC41692.1 or KQC42079.1 or KQC42858.1. Included by getModelFromHomology
- L-cysteine + O-succinyl-L-homoserine <=> H+ + L-cystathionine + succinate in the system. O-succinylhomoserine lyase (L-cysteine) (EC 4.4.1.1), encoded by KQC41692.1 or KQC42079.1 or KQC42858.1 or KQC45748.1. Included by getModelFromHomology
- L-serine => ammonium + pyruvate in the system. L-serine deaminase (EC 4.3.1.17, 4.3.1.19), encoded by KQC43360.1 or KQC45318.1. Included by getModelFromHomology
- H2O + L-histidinol phosphate => L-histidinol + phosphate in the system. histidinol-phosphatase (EC 3.1.3.15), encoded by KQC44133.1. Included by getModelFromHomology
- H2O + L-histidinol + 2 NAD => 3 H+ + L-histidine + 2 NADH in the system. histidinol dehydrogenase (EC 1.1.1.23, 3.5.4.19, 3.6.1.31), encoded by KQC45289.1. Included by getModelFromHomology
- glyceraldehyde 3-phosphate + sedoheptulose 7-phosphate <=> D-erythrose 4-phosphate + D-fructose 6-phosphate in the system. transaldolase (EC 2.2.1.2), encoded by KQC42432.1 or KQC43839.1. Included by getModelFromHomology
- D-erythrose 4-phosphate + D-xylulose 5-phosphate <=> D-fructose 6-phosphate + glyceraldehyde 3-phosphate in the system. transketolase 2 (EC 2.2.1.1), encoded by KQC40682.1 or KQC45526.1. Included by getModelFromHomology
- ATP + D-fructose 6-phosphate => ADP + D-fructose 1,6-bisphosphate + H+ in the system. phosphofructokinase (EC 2.7.1.11), encoded by (KQC43665.1 and KQC41955.1) or KQC41955.1 or KQC43665.1. Included by getModelFromHomology
- glyceraldehyde 3-phosphate + NAD + phosphate <=> 1,3-bisphospho-D-glycerate + H+ + NADH in the system. glyceraldehyde-3-phosphate dehydrogenase (EC 1.2.1.12), encoded by KQC42965.1 or KQC43016.1 or KQC43708.1. Included by getModelFromHomology
- 1,3-bisphospho-D-glycerate <=> 2,3-bisphospho-D-glyceric acid + H+ in the system. diphosphoglyceromutase (EC 5.4.2.11), encoded by KQC41188.1 or KQC42765.1 or KQC44984.1. Included by getModelFromHomology
- 1,3-bisphospho-D-glycerate + ADP <=> 3-phosphonato-D-glycerate(3-) + ATP in the system. phosphoglycerate kinase (EC 2.7.2.3), encoded by KQC45261.1. Included by getModelFromHomology
- 3-phosphonato-D-glycerate(3-) + NAD => 3-phospho-hydroxypyruvate + H+ + NADH in the system. phosphoglycerate dehydrogenase (EC 1.1.1.399, 1.1.1.95), encoded by KQC43280.1 or KQC44396.1. Included by getModelFromHomology
- 3-phosphonato-D-glycerate(3-) <=> 2-phospho-D-glyceric acid in the system. phosphoglycerate mutase (EC 5.4.2.11), encoded by KQC41188.1 or KQC42765.1 or KQC44984.1. Included by getModelFromHomology
- 2-phospho-D-glyceric acid <=> H2O + phosphoenolpyruvate in the system. enolase (EC 4.2.1.11), encoded by KQC40366.1 or KQC40794.1 or KQC42074.1 or KQC43404.1 or KQC43652.1. Included by getModelFromHomology
- ADP + H+ + phosphoenolpyruvate => ATP + pyruvate in the system. pyruvate kinase (EC 2.7.1.40), encoded by KQC40835.1 or KQC45720.1. Included by getModelFromHomology
- D-xylulose 5-phosphate + ribose-5-phosphate <=> glyceraldehyde 3-phosphate + sedoheptulose 7-phosphate in the system. transketolase 1 (EC 2.2.1.1), encoded by KQC40682.1 or KQC45526.1. Included by getModelFromHomology
- dihydroxyacetone phosphate <=> glyceraldehyde 3-phosphate in the system. triose-phosphate isomerase (EC 5.3.1.1), encoded by KQC44925.1. Included by getModelFromHomology
- ATP + sedoheptulose 7-phosphate => ADP + H+ + sedoheptulose 1,7-bisphosphate in the system. phosphofructokinase (s7p) (EC 2.7.1.11), encoded by (KQC43665.1 and KQC41955.1) or KQC41955.1 or KQC43665.1. Included by getModelFromHomology
- sedoheptulose 1,7-bisphosphate => phosphate + sedoheptulose 7-phosphate in the system. sedoheptulose bisphosphatase (EC 3.1.3.37), encoded by KQC42591.1. Included by getModelFromHomology
- 5-[(5-phospho-1-deoxy-D-ribulos-1-ylamino)methylideneamino]-1-(5-phospho-D-ribosyl)imidazole-4-carboxamide + L-glutamine => AICAR + D-erythro-1-(imidazol-4-yl)glycerol 3-phosphate + H+ + L-glutamate in the system. Imidazole-glycerol-3-phosphate synthase (EC 2.4.2.-, 4.1.3.-), encoded by KQC45644.1. Included by getModelFromHomology
- D-erythro-1-(imidazol-4-yl)glycerol 3-phosphate => 3-(imidazol-4-yl)-2-oxopropyl dihydrogen phosphate + H2O in the system. imidazoleglycerol-phosphate dehydratase (EC 4.2.1.19), encoded by KQC40961.1. Included by getModelFromHomology
- ATP + L-aspartate => 4-phospho-L-aspartate + ADP in the system. aspartate kinase (EC 2.7.2.4), encoded by KQC44364.1. Included by getModelFromHomology
- 4-phospho-L-aspartate + H+ + NADPH => L-aspartate 4-semialdehyde + NADP(+) + phosphate in the system. aspartate-semialdehyde dehydrogenase (EC 1.2.1.11), encoded by KQC44820.1. Included by getModelFromHomology
- H+ + L-aspartate 4-semialdehyde + NADH => L-homoserine + NAD in the system. homoserine dehydrogenase (NADH) (EC 1.1.1.3), encoded by KQC42848.1. Included by getModelFromHomology
- ATP + L-homoserine => ADP + H+ + O-phospho-L-homoserine in the system. homoserine kinase (EC 2.7.1.39), encoded by KQC43548.1. Included by getModelFromHomology
- H2O + O-phospho-L-homoserine => L-threonine + phosphate in the system. threonine synthase (EC 4.2.3.1), encoded by KQC45228.1. Included by getModelFromHomology
- L-threonine => 2-oxobutanoate + ammonium in the system. L-threonine deaminase (EC 4.3.1.17, 4.3.1.19), encoded by KQC42822.1 or KQC43360.1 or KQC44400.1 or KQC45318.1. Included by getModelFromHomology
- L-threonine => acetaldehyde + L-glycine in the system. threonine aldolase (EC 4.1.2.48), encoded by KQC44272.1. Included by getModelFromHomology
- H+ + L-aspartate 4-semialdehyde + NADPH => L-homoserine + NADP(+) in the system. homoserine dehydrogenase (NADP) (EC 1.1.1.3), encoded by KQC42848.1. Included by getModelFromHomology
- ATP + H+ + L-2-aminoadipate + NADPH => AMP + diphosphate + L-allysine + NADP(+) in the system. L-aminoadipate-semialdehyde dehydrogenase (NADPH) (EC 1.2.1.31, 1.2.1.95, 2.7.8.7), encoded by KQC45525.1 and KQC44011.1. Included by getModelFromHomology
- 4-(phosphonooxy)-L-threonine + H2O => 4-hydroxy-L-threonine + phosphate in the system. 4-hydroxy-L-threonine synthase (EC 4.2.3.1), encoded by KQC45228.1. Included by getModelFromHomology
- hydrogen sulfide + O-acetyl-L-serine => acetate + H+ + L-cysteine in the system. cysteine synthase (EC 2.5.1.47, 2.5.1.49), encoded by KQC42387.1. Included by getModelFromHomology
- L-allothreonine => acetaldehyde + L-glycine in the system. L-allo-threonine aldolase (EC 4.1.2.48), encoded by KQC44272.1. Included by getModelFromHomology
- 1-pyrroline-3-hydroxy-5-carboxylic acid + 2 H+ + NADPH => L-proline + NADP(+) in the system. L-hydroxyproline reductase (NADP) (EC 1.5.1.2), encoded by KQC44335.1. Included by getModelFromHomology
- methanethiol + O-acetyl-L-homoserine => acetate + H+ + L-methionine in the system. O-acetylhomoserine (thiol)-lyase (EC 2.5.1.47, 2.5.1.49), encoded by KQC42387.1. Included by getModelFromHomology
- hydrogen sulfide + O-acetyl-L-homoserine => acetate + H+ + L-homocysteine in the system. O-acetylhomoserine (thiol)-lyase (EC 2.5.1.47, 2.5.1.49), encoded by KQC42387.1. Included by getModelFromHomology
- 1-pyrroline-5-carboxylate + 2 H+ + NADPH => L-proline + NADP(+) in the system. pyrroline-5-carboxylate reductase (EC 1.5.1.2), encoded by KQC44335.1. Included by getModelFromHomology
- D-ribulose 5-phosphate <=> ribose-5-phosphate in the system. ribose-5-phosphate isomerase (EC 5.3.1.6), encoded by KQC41057.1. Included by getModelFromHomology
- ATP + ribose-5-phosphate => AMP + H+ + PRPP in the system. phosphoribosylpyrophosphate synthetase (EC 2.7.6.1), encoded by (KQC45358.1 and KQC41193.1) or KQC41193.1 or KQC42789.1 or KQC43583.1 or KQC44414.1 or KQC45358.1. Included by getModelFromHomology
- ATP + PRPP => 5-phosphoribosyl-ATP + diphosphate in the system. ATP phosphoribosyltransferase (EC 2.4.2.17), encoded by KQC44367.1. Included by getModelFromHomology
- 5-phosphoribosyl-ATP + H2O => 1-(5-phosphoribosyl)-5'-AMP + diphosphate + H+ in the system. phosphoribosyl-ATP pyrophosphatase (EC 1.1.1.23, 3.5.4.19, 3.6.1.31), encoded by KQC45289.1. Included by getModelFromHomology
- 1-(5-phosphoribosyl)-5'-AMP + H2O => 1-(5-phospho-D-ribosyl)-5-[(5-phospho-D-ribosylamino)methylideneamino]imidazole-4-carboxamide in the system. phosphoribosyl-AMP cyclohydrolase (EC 1.1.1.23, 3.5.4.19, 3.6.1.31), encoded by KQC45289.1. Included by getModelFromHomology
- 1-(5-phospho-D-ribosyl)-5-[(5-phospho-D-ribosylamino)methylideneamino]imidazole-4-carboxamide => 5-[(5-phospho-1-deoxy-D-ribulos-1-ylamino)methylideneamino]-1-(5-phospho-D-ribosyl)imidazole-4-carboxamide in the system. 1-(5-phosphoribosyl)-5-[(5-phosphoribosylamino)methylideneamino)imidazole-4-carboxamide isomerase (EC 5.3.1.16), encoded by KQC43228.1 or KQC43234.1. Included by getModelFromHomology
- D-ribulose 5-phosphate <=> D-xylulose 5-phosphate in the system. ribulose 5-phosphate 3-epimerase (EC 5.1.3.1), encoded by KQC43079.1. Included by getModelFromHomology
- raffinose => D-fructose + melibiose in the system. raffinose invertase (EC 5.3.1.16), encoded by KQC43228.1 or KQC43234.1. Included by getModelFromHomology